Cardiolipin Biosynthesis CL(11:0/19:0/i-20:0/24:0) (SMP0611374)

Organism: Rattus norvegicus
Category: Metabolite Pathway / Metabolic
Propagated by homology from SMP0185451

Summary:
Cardiolipin (CL) is an important component of the inner mitochondrial membrane where it constitutes about 20% of the total lipid composition. It is essential for the optimal function of numerous enzymes that are involved in mitochondrial energy metabolism (Wikipedia). Cardiolipin biosynthesis occurs mainly in the mitochondria, but there also exists an alternative synthesis route for CDP-diacylglycerol that takes place in the endoplasmic reticulum. This second route may supplement this pathway. All membrane-localized enzymes are coloured dark green in the image. First, dihydroxyacetone phosphate (or glycerone phosphate) from glycolysis is used by the cytosolic enzyme glycerol-3-phosphate dehydrogenase [NAD(+)] to synthesize sn-glycerol 3-phosphate. Second, the mitochondrial outer membrane enzyme glycerol-3-phosphate acyltransferase esterifies an acyl-group to the sn-1 position of sn-glycerol 3-phosphate to form 1-acyl-sn-glycerol 3-phosphate (lysophosphatidic acid or LPA). Third, the enzyme 1-acyl-sn-glycerol-3-phosphate acyltransferase converts LPA into phosphatidic acid (PA or 1,2-diacyl-sn-glycerol 3-phosphate) by esterifying an acyl-group to the sn-2 position of the glycerol backbone. PA is then transferred to the inner mitochondrial membrane to continue cardiolipin synthesis. Fourth, magnesium-dependent phosphatidate cytidylyltransferase catalyzes the conversion of PA into CDP-diacylglycerol. Fifth, CDP-diacylglycerol--glycerol-3-phosphate 3-phosphatidyltransferase synthesizes phosphatidylglycerophosphate (PGP). Sixth, phosphatidylglycerophosphatase and protein-tyrosine phosphatase dephosphorylates PGP to form phosphatidylglycerol (PG). Last, cardiolipin synthase catalyzes the synthesis of cardiolipin by transferring a phosphatidyl group from a second CDP-diacylglycerol to PG. It requires a divalent metal cation cofactor.

References:
PMID 15057822, PMID 22673903, PMID 15489334, PMID 15632090